Clostridium_innocuum_HFG2 (aitorres2/Analysis-of-Metabolic-Interactions-in-a-Synthetic-Consortium-Including-Butyrogenic-Gut-Microbes): nucleoside and nucleotide degradation (archaea)
Organism: [Clostridium] innocuum
13 reactions and 3 genes.

reaction | equation | compartment | EC | gene rule | PMID
Adenosine:phosphate alpha-D-ribosyltransferase | Phosphate + Adenosine ⇌ Adenine + Ribose 1-phosphate | cytosol | 2.4.2.1 | contig_11_40901_40110 or contig_7_120707_121513 | -
Deoxyadenosine:orthophosphate ribosyltransferase | Phosphate + Deoxyadenosine ⇌ Adenine + deoxyribose-1-phosphate | cytosol | 2.4.2.1 | contig_11_40901_40110 or contig_7_120707_121513 | -
Deoxyguanosine:orthophosphate ribosyltransferase | Phosphate + Deoxyguanosine ⇌ Guanine + deoxyribose-1-phosphate | cytosol | 2.4.2.2, 2.4.2.4 | contig_11_40901_40110 or contig_58_210106_211401 or contig_7_120707_121513 | -
guanosine:phosphate alpha-D-ribosyltransferase | Phosphate + Guanosine ⇌ Ribose 1-phosphate + Guanine | cytosol | 2.4.2.1 | contig_11_40901_40110 or contig_7_120707_121513 | -
inosine:phosphate alpha-D-ribosyltransferase | Phosphate + Inosine ⇌ Ribose 1-phosphate + HYXN | cytosol | 2.4.2.1 | contig_11_40901_40110 or contig_7_120707_121513 | -
Deoxyinosine:orthophosphate ribosyltransferase | Phosphate + Deoxyinosine ⇌ HYXN + deoxyribose-1-phosphate | cytosol | 2.4.2.2, 2.4.2.4 | contig_11_40901_40110 or contig_58_210106_211401 or contig_7_120707_121513 | -
deoxyuridine:orthophosphate 2-deoxy-D-ribosyltransferase | Phosphate + Deoxyuridine ⇌ Uracil + deoxyribose-1-phosphate | cytosol | 2.4.2.2, 2.4.2.4 | contig_11_40901_40110 or contig_58_210106_211401 or contig_7_120707_121513 | -
Uridine:phosphate alpha-D-ribosyltransferase | Phosphate + Uridine ⇌ Uracil + Ribose 1-phosphate | cytosol | 2.4.2.2, 2.4.2.3 | contig_58_210106_211401 | -
purine-nucleoside:phosphate ribosyltransferase | Phosphate + Nebularine ⇌ Ribose 1-phosphate + Purine | cytosol | 2.4.2.1 | contig_11_40901_40110 or contig_7_120707_121513 | -
5-fluorouridine:phosphate alpha-D-ribosyltransferase | Ribose 1-phosphate + 5-FU ⇌ Phosphate + 5-Fluorouridine | cytosol | 2.4.2.2, 2.4.2.3 | contig_58_210106_211401 | -
N-Ribosylnicotinamide:orthophosphate ribosyltransferase | Phosphate + N-Ribosylnicotinamide → H+ + Ribose 1-phosphate + Nicotinamide | cytosol | 2.4.2.1 | contig_11_40901_40110 or contig_7_120707_121513 | -
Nicotinate D-ribonucleoside:orthophosphate ribosyltransferase | Phosphate + Nicotinate D-ribonucleoside → H+ + Ribose 1-phosphate + Niacin | cytosol | 2.4.2.1 | contig_11_40901_40110 or contig_7_120707_121513 | -
Xanthosine:orthophosphate ribosyltransferase | Phosphate + Xanthosine → Ribose 1-phosphate + XAN | cytosol | 2.4.2.1 | contig_11_40901_40110 or contig_7_120707_121513 | -